De Novo Triacylglycerol Biosynthesis TG(20:0/i-18:0/a-15:0) (SMP0159955, PW161624)

Organism: Bos taurus
Category: Metabolite Pathway / Metabolic
Propagated by homology from SMP0034257

Reactions among these elements:
1. Dihydroxyacetone phosphate + NADH => Glycerol 3-phosphate + NAD; catalysed by Glycerol-3-phosphate dehydrogenase [NAD(+)], cytoplasmic (GPD1)
2. Eicosanoyl-CoA + Glycerol 3-phosphate => Coenzyme A + LysoPA(20:0/0:0); catalysed by Glycerol-3-phosphate acyltransferase (GNPAT)
3. LysoPA(20:0/0:0) + Isooctadecanoyl-CoA => Coenzyme A + PA(20:0/i-18:0); catalysed by 1-Acyl-sn-glycerol-3-phosphate acyltransferase (AGPAT1)
4. PA(20:0/i-18:0) + Water => DG(20:0/i-18:0/0:0) + Phosphate; catalysed by Phosphatidate phosphatase
5. DG(20:0/i-18:0/0:0) + Anteisopentadecanoyl-CoA => TG(20:0/i-18:0/a-15:0) + Coenzyme A; catalysed by Diacylglycerol O-acyltransferase

Proteins:
Glycerol-3-phosphate dehydrogenase [NAD(+)], cytoplasmic (GPD1, Q5EA88)

Metabolites:
Anteisopentadecanoyl-CoA; Coenzyme A; DG(20:0/i-18:0/0:0); Dihydroxyacetone phosphate; Eicosanoyl-CoA; Glycerol 3-phosphate; Hydrogen Ion; Isooctadecanoyl-CoA; LysoPA(20:0/0:0); NAD; NADH; PA(20:0/i-18:0); Phosphate; TG(20:0/i-18:0/a-15:0); Water

Description:
A triglyceride (TG, triacylglycerol, TAG, or triacylglyceride) is an ester derived from glycerol and three fatty acids. Triglycerides are the main constituents of body fat in humans and other animals, as well as vegetable fat. They are also present in the blood to enable the bidirectional transference of adipose fat and blood glucose from the liver, and are a major component of human skin oils. (Wikipedia) De novo biosynthesis of triglycerides is also known as the phosphatidic acid pathway, and it is mainly associated with the liver and adipose tissue. All membrane-localized enzymes are coloured dark green in the image. First, dihydroxyacetone phosphate (or glycerone phosphate) from glycolysis is used by the cytosolic enzyme glycerol-3-phosphate dehydrogenase [NAD(+)] to synthesize sn-glycerol 3-phosphate. Second, the mitochondrial outer membrane enzyme glycerol-3-phosphate acyltransferase esterifies an acyl-group to the sn-1 position of sn-glycerol 3-phosphate to form 1-acyl-sn-glycerol 3-phosphate (lysophosphatidic acid or LPA). The next three steps are localized to the endoplasmic reticulum membrane. The enzyme 1-acyl-sn-glycerol-3-phosphate acyltransferase converts LPA into phosphatidic acid (1,2-diacyl-sn-glycerol 3-phosphate) by esterifying an acyl-group to the sn-2 position of the glycerol backbone. Next, magnesium-dependent phosphatidate phosphatase catalyzes the conversion of phosphatidic acid into diacylglycerol. Last, the enzyme diacylglycerol O-acyltransferase synthesizes triacylglycerol from diacylglycerol and a fatty acyl-CoA.

References:
PMID 16305752, PMID 16276094, PMID 11860120, PMID 19393038, PMID 11827942, PMID 12077321